One subsystem of 1382924.3 (emmamglass/PATHGENN), a genome-scale metabolic model of Helicobacter pylori oki422: 8 reactions and 6 genes.
The model file names no subsystems; reactions are grouped by the subsystem or pathway that their identifiers have in BiGG, VMH, KEGG or MetaCyc, so a group may be only a fragment of its pathway.
The model names genes by KEGG entries, such as hpyf:HPOKI422_03000. These are probably homologs, not this organism's own genes.

1. 3,4-Dihydroxy-2-butanone 4-phosphate synthase, EC 4.1.99.12
   D-Ribulose5-phosphate → Formate + 3-4-dihydroxy-2-butanone4-phosphate + H+  (cytosol)
   Genes: hpyf:HPOKI422_03000

2. 5-amino-6-(D-ribitylamino)uracil butanedionetransferase, EC 2.5.1.78
   4--1-D-Ribitylamino-5-aminouracil + 3-4-dihydroxy-2-butanone4-phosphate → 2 H2O + Phosphate + H+ + 6-7-Dimethyl-8--1-D-ribityllumazine  (cytosol)
   Genes: hpyb:HPOKI102_00010

3. 6,7-Dimethyl-8-(1-D-ribityl)lumazine:6,7-dimethyl-8-(1-D-ribityl), EC 2.5.1.9
   2 6-7-Dimethyl-8--1-D-ribityllumazine + H+ → Riboflavin + 4--1-D-Ribitylamino-5-aminouracil  (cytosol)
   Genes: hpyb:HPOKI102_08080

4. ATP:riboflavin 5'-phosphotransferase, EC 2.7.1.26
   ATP + Riboflavin ⇌ ADP + FMN  (cytosol)
   Genes: hpyb:HPOKI102_02100

5. ATP:FMN adenylyltransferase, EC 2.7.7.2
   ATP + FMN → PPi + FAD  (cytosol)
   Genes: hpyb:HPOKI102_02100

6. GTP 7,8-8,9-dihydrolase (diphosphate-forming), EC 3.5.4.25
   3 H2O + GTP → 2,5-Diamino-6-(5'-phosphoribosylamino)-4-pyrimidineone + PPi + Formate + 3 H+  (cytosol)
   Genes: hpyf:HPOKI422_03000 or hhp:HPSH112_02995

7. 2,5-Diamino-6-hydroxy-4-(5-phosphoribosylamino)-pyrimidine 2-aminohydrolase, EC 3.5.4.26
   H2O + H+ + 2,5-Diamino-6-(5'-phosphoribosylamino)-4-pyrimidineone → 5-Amino-6--5-phosphoribosylaminouracil + NH3  (cytosol)
   Genes: hpyb:HPOKI102_07605

8. 5-Amino-6-(5-Phosphoribitylamino)Uracil:Nadp+ 1'-Oxidoreductase, EC 1.1.1.193
   5-Amino-6--5-phosphoribitylaminouracil + NADP ⇌ NADPH + H+ + 5-Amino-6--5-phosphoribosylaminouracil  (cytosol)
   Genes: hpyb:HPOKI102_07605

Genes: hpyb:HPOKI102_08080, hpyf:HPOKI422_03000, hhp:HPSH112_02995, hpyb:HPOKI102_07605, hpyb:HPOKI102_02100, hpyb:HPOKI102_00010

Subsystem: Riboflavin metabolism